blankName (QuantitativeBiology/ai-hackathon-humangem): Fatty acid biosynthesis
Organism: Homo sapiens
75 reactions and 27 genes.

1. palmitoyl-CoA hydrolase (MAR00709), EC 3.1.2.2, 3.1.2.22
   H2O + palmitoyl-CoA → CoA + H+ + palmitate  (peroxisome)
   Genes: ACOT7 or ACOT2 or PPT1 or BAAT or ACOT4 or ACOT1 or ACOT6 or PPT2 or EGFL8
   Evidence: PMID 10092594, 6151837
   Rhea 16645; KEGG R01274; MetaNetX MNXR99131

2. dodecanoyl-[acyl-carrier-protein] hydrolase (MAR02172), EC 3.1.2.14, 3.1.2.21
   dodecanoyl-[ACP] + H2O → [ACP] + H+ + lauric acid  (cytosol)
   Genes: OLAH or FASN
   Rhea 30119; KEGG R04014; MetaNetX MNXR108591

3. acetyl-CoA:[acyl-carrier-protein] S-acetyltransferase (MAR02150), EC 2.3.1.85
   [ACP] + acetyl-CoA → acetyl-[ACP] + CoA  (cytosol)
   Genes: FASN
   Evidence: PMID 11750882, 4452359, 6137188, 7567999, 7834997, 8962082
   Rhea 41788; KEGG R01624; MetaNetX MNXR95376

4. Malonyl-CoA:[acyl-carrier-protein] S-malonyltransferase (MAR02151), EC 2.3.1.85, 2.3.1.39
   [ACP] + malonyl-CoA → CoA + malonyl-[ACP]  (cytosol)
   Genes: MCAT or FASN
   Evidence: PMID 11750882, 12882974, 4452359, 6137188, 7567999, 7834997, 8962082
   Rhea 41792; KEGG R01626; MetaNetX MNXR101421

5. 3-Oxoacyl-Acp Synthase, Mitochondrial Polyunsaturated Fatty Acid Biosynthesis (MAR02322), EC 2.3.1.85
   H+ + hexadecanoyl-[ACP] + malonyl-[ACP] → [ACP] + CO2 + 3-Oxostearoyl-ACP  (cytosol)
   Genes: OXSM
   Evidence: PMID 11750882, 4452359, 6137188, 7567999, 7834997, 8962082

6. Fatty Acid Synthase Polyunsaturated Fatty Acid Biosynthesis (MAR02323), EC 2.3.1.85
   H+ + NADPH + 3-Oxostearoyl-ACP → NADP+ + 3-Hydroxystearoyl-ACP  (cytosol)
   Genes: FASN
   Evidence: PMID 11750882, 4452359, 6137188, 7567999, 7834997, 8962082

7. Fatty Acid Synthase Polyunsaturated Fatty Acid Biosynthesis (MAR02325), EC 2.3.1.85
   3-Hydroxystearoyl-ACP → H2O + (2E)-Octadecenoyl-ACP  (cytosol)
   Genes: FASN
   Evidence: PMID 7567999

8. Fatty Acid Synthase Polyunsaturated Fatty Acid Biosynthesis (MAR02327), EC 2.3.1.85
   H+ + NADPH + (2E)-Octadecenoyl-ACP → NADP+ + Stearoyl-ACP  (cytosol)
   Genes: FASN
   Evidence: PMID 7567999

9. Oleoyl-Acp Hydrolase (MAR02329), EC 2.3.1.85
   H2O + Stearoyl-ACP → [ACP] + H+ + stearate  (cytosol)
   Genes: OLAH
   Evidence: PMID 7567999

10. tetradecanoyl-[acyl-carrier protein] hydrolase (MAR02177), EC 3.1.2.14, 2.3.1.85
   H2O + tetradecanoyl-[ACP] → [ACP] + H+ + myristic acid  (cytosol)
   Genes: OLAH or FASN
   Rhea 30123; KEGG R08159; MetaNetX MNXR111736

11. hexadecanoyl-[acyl-carrier protein] hydrolase (MAR02182), EC 3.1.2.14, 2.3.1.85
   H2O + hexadecanoyl-[ACP] → [ACP] + H+ + palmitate  (cytosol)
   Genes: OLAH or FASN
   Evidence: PMID 7567999
   Rhea 41932; KEGG R01706; MetaNetX MNXR107135, MNXR99097

12. Fas180 (MAR11305), EC 2.7.1.91
   3 H+ + malonyl-CoA + 2 NADPH + palmitate → CO2 + CoA + H2O + 2 NADP+ + stearate  (cytosol)
   Evidence: PMID 22041191
   MetaNetX MNXR99402

13. MAR02248, EC 3.1.2.14, 2.3.1.85
   H2O + tridecanoyl-[ACP] → [ACP] + H+ + tridecylic acid  (cytosol)
   Genes: OLAH or FASN

14. MAR02253, EC 3.1.2.14, 2.3.1.85
   H2O + pentadecanoyl-[ACP] → [ACP] + H+ + pentadecylic acid  (cytosol)
   Genes: OLAH or FASN

15. MAR02258, EC 3.1.2.14, 2.3.1.85
   H2O + heptadecanoyl-[ACP] → [ACP] + H+ + margaric acid  (cytosol)
   Genes: OLAH or FASN

16. Fatty Acyl Coenzyme A Desaturase (N-C18:2CoA -> N-C18:3CoA) (MAR00145), EC 1.14.19.1
   H+ + linolenoyl-CoA + NADH + O2 → (6Z,9Z,12Z,15Z)-octadecatetraenoyl-CoA + 2 H2O + NAD+  (cytosol)
   Genes: FADS2
   MetaNetX MNXR97241

17. Fatty-Acyl Coenzyme A Elongation (N-C20:4CoA) (MAR00745), EC 2.3.1.86
   (6Z,9Z,12Z,15Z)-octadecatetraenoyl-CoA + 5 H+ + malonyl-CoA + 4 NADPH + O2 → (8Z,11Z,14Z,17Z)-eicosatetraenoyl-CoA + CO2 + CoA + 3 H2O + 4 NADP+  (cytosol)
   Genes: ELOVL5 or ELOVL4 or ELOVL6 or ELOVL2
   Evidence: PMID 11138005, 15189125
   MetaNetX MNXR99220

18. Fatty Acyl Coenzyme A Desaturase (N-C20:4CoA -> N-C20:5CoA) (MAR00186), EC 1.14.19.1
   (8Z,11Z,14Z,17Z)-eicosatetraenoyl-CoA + H+ + NADH + O2 → (5Z,8Z,11Z,14Z,17Z)-eicosapentaenoyl-CoA + 2 H2O + NAD+  (cytosol)
   Genes: FADS1
   MetaNetX MNXR97251

19. Fatty-Acyl Coenzyme A Elongation (N-C20:5CoA) (MAR00749), EC 2.3.1.86
   (5Z,8Z,11Z,14Z,17Z)-eicosapentaenoyl-CoA + 5 H+ + malonyl-CoA + 4 NADPH + O2 → (7Z,10Z,13Z,16Z,19Z)-docosapentaenoyl-CoA + CO2 + CoA + 3 H2O + 4 NADP+  (cytosol)
   Genes: ELOVL5 or ELOVL4 or ELOVL6 or ELOVL2
   Evidence: PMID 11138005, 15189125
   MetaNetX MNXR99224

20. Fatty Acyl Coenzyme A Desaturase (N-C18:2CoA -> N-C18:3CoA) (MAR00152), EC 1.14.99.25
   H+ + linoleoyl-CoA + NADH + O2 → gamma-linolenoyl-CoA + 2 H2O + NAD+  (cytosol)
   Genes: FADS2 or FADS1
   MetaNetX MNXR97249

21. Fatty-Acyl Coenzyme A Elongation (N-C18:3CoA) (MAR00743), EC 2.3.1.86
   gamma-linolenoyl-CoA + 5 H+ + malonyl-CoA + 4 NADPH + O2 → CO2 + CoA + dihomo-gamma-linolenoyl-CoA + 3 H2O + 4 NADP+  (cytosol)
   Genes: ELOVL5 or ELOVL4 or ELOVL6 or ELOVL2
   Evidence: PMID 11138005, 15189125
   MetaNetX MNXR99218

22. Fatty Acyl Coenzyme A Desaturase (N-C20:3CoA -> N-C20:4CoA) (MAR00181), EC 1.14.19.1
   dihomo-gamma-linolenoyl-CoA + H+ + NADH + O2 → arachidonyl-CoA + 2 H2O + NAD+  (cytosol)
   Genes: FADS1
   MetaNetX MNXR97250

23. Fatty-Acyl Coenzyme A Elongation (N-C20:4CoA) (MAR00747), EC 2.3.1.86
   arachidonyl-CoA + 5 H+ + malonyl-CoA + 4 NADPH + O2 → (7Z,10Z,13Z,16Z)-docosatetraenoyl-CoA + CO2 + CoA + 3 H2O + 4 NADP+  (cytosol)
   Genes: ELOVL5 or ELOVL4 or ELOVL6 or ELOVL2
   Evidence: PMID 11138005, 15189125
   MetaNetX MNXR99222

24. Fatty Acyl Coenzyme A Desaturase (N-C22:4CoA -> N-C22:5CoA) (MAR00205), EC 1.14.19.1
   H+ + NADH + O2 + (7Z,10Z,13Z,16Z)-docosatetraenoyl-CoA → (4Z,7Z,10Z,13Z,16Z)-docosapentaenoyl-CoA + 2 H2O + NAD+  (peroxisome)
   MetaNetX MNXR97252

25. Fatty Acyl Coenzyme A Desaturase (N-C22:5CoA -> N-C22:6CoA) (MAR00218), EC 1.14.19.1
   H+ + NADH + O2 + (7Z,10Z,13Z,16Z,19Z)-docosapentaenoyl-CoA → (4Z,7Z,10Z,13Z,16Z,19Z)-docosahexaenoyl-CoA + 2 H2O + NAD+  (peroxisome)
   MetaNetX MNXR97253

26. Fatty Acyl Coenzyme A Synthase (N-C8:0CoA), Lumped Reaction (MAR01036), EC 2.3.1.86
   acetyl-CoA + 9 H+ + 3 malonyl-CoA + 6 NADPH → 3 CO2 + 3 CoA + 3 H2O + 6 NADP+ + octanoyl-CoA  (cytosol)
   Genes: FASN
   Evidence: PMID 11756679, 15507492, 2669958
   MetaNetX MNXR99415

27. Fatty Acyl Coenzyme A Synthase (N-C10:0CoA) (MAR01012), EC 2.3.1.86
   3 H+ + malonyl-CoA + 2 NADPH + octanoyl-CoA → CO2 + CoA + decanoyl-CoA + H2O + 2 NADP+  (cytosol)
   Evidence: PMID 11756679, 15507492, 2669958
   MetaNetX MNXR99385

28. Fatty-Acyl Coenzyme A Synthase (N-C12:0CoA) (MAR01019), EC 2.3.1.86
   decanoyl-CoA + 3 H+ + malonyl-CoA + 2 NADPH → CO2 + CoA + H2O + lauroyl-CoA + 2 NADP+  (cytosol)
   Evidence: PMID 11756679, 15507492
   MetaNetX MNXR99389

29. Fatty-Acyl Coenzyme A Synthase (N-C14:0CoA) (MAR01024), EC 2.3.1.86
   3 H+ + lauroyl-CoA + malonyl-CoA + 2 NADPH → CO2 + CoA + H2O + myristoyl-CoA + 2 NADP+  (cytosol)
   Evidence: PMID 11756679, 15507492, 2669958
   MetaNetX MNXR99393

30. Fatty-Acyl Coenzyme A Synthase (N-C16:0CoA) (MAR01031), EC 2.3.1.86
   3 H+ + malonyl-CoA + myristoyl-CoA + 2 NADPH → CO2 + CoA + H2O + 2 NADP+ + palmitoyl-CoA  (cytosol)
   Evidence: PMID 11756679, 15507492, 2669958
   MetaNetX MNXR99399

31. Palmitoyl Coenzyme A Desaturase (N-C16:0CoA -> N-C16:1CoA) (MAR00144), EC 1.14.19.1
   H+ + NADH + O2 + palmitoyl-CoA → 2 H2O + NAD+ + palmitoleoyl-CoA  (cytosol)
   Genes: SCD
   Evidence: PMID 14967823
   MetaNetX MNXR97239

32. MAR03618, EC 2.3.1.16
   H+ + malonyl-CoA + palmitoleoyl-CoA → CO2 + CoA + 3-Oxo-Cis-9-Octadecenoyl Coenzyme A  (cytosol)
   Genes: ELOVL5 or ELOVL4 or ELOVL6 or ELOVL2
   Evidence: PMID 10970790
   MetaNetX MNXR103846

33. MAR03620, EC 2.3.1.16
   H+ + NADPH + 3-Oxo-Cis-9-Octadecenoyl Coenzyme A ⇌ NADP+ + 3(S)-Hydroxy-Cis-9-Octadecenoyl Coenzyme A  (cytosol)
   Evidence: PMID 10970790
   MetaNetX MNXR103847

34. MAR03623, EC 4.2.1.17
   3(S)-Hydroxy-Cis-9-Octadecenoyl Coenzyme A ⇌ H2O + Trans,Cis-2,9-Octadecadienoyl Coenzyme A  (cytosol)
   Evidence: PMID 10970790, 11567032, 2114179
   MetaNetX MNXR103848

35. MAR03745, EC 5.1.99.4
   H+ + NADPH + Trans,Cis-2,9-Octadecadienoyl Coenzyme A ⇌ NADP+ + oleoyl-CoA  (cytosol)
   Evidence: PMID 10970790
   MetaNetX MNXR103849

36. Fatty Acyl Coenzyme A Desaturase (N-C18:1CoA -> N-C18:2CoA) (MAR00149), EC 1.14.99.25
   H+ + NADH + O2 + oleoyl-CoA → (6Z,9Z)-octadecadienoyl-CoA + 2 H2O + NAD+  (cytosol)
   Genes: FADS2
   MetaNetX MNXR97246

37. Fatty-Acyl Coenzyme A Synthase (N-C18:0CoA) (MAR01032), EC 2.3.1.86
   3 H+ + malonyl-CoA + 2 NADPH + palmitoyl-CoA → CO2 + CoA + H2O + 2 NADP+ + stearoyl-CoA  (cytosol)
   Evidence: PMID 11756679, 15507492, 2669958
   MetaNetX MNXR99405

38. Stearoyl Coenzyme A Desaturase (N-C18:0CoA -> N-C18:1CoA) (MAR00146), EC 1.14.19.1
   H+ + NADH + O2 + stearoyl-CoA → 2 H2O + NAD+ + oleoyl-CoA  (cytosol)
   Genes: SCD
   Evidence: PMID 14967823
   MetaNetX MNXR97243

39. Stearoyl Coenzyme A Desaturase (N-C18:0CoA -> N-C18:1CoA) (MAR00147), EC 1.14.19.1
   H+ + NADH + O2 + stearoyl-CoA → 2 H2O + NAD+ + 11-Octadecenoyl Coenzyme A  (cytosol)
   Genes: SCD
   Evidence: PMID 14967823
   MetaNetX MNXR97244

40. Fatty Acyl Coenzyme A Desaturase (N-C18:1CoA -> N-C18:2CoA) (MAR00150), EC 1.14.19.1
   H+ + NADH + O2 + 11-Octadecenoyl Coenzyme A → (6Z,9Z)-octadecadienoyl-CoA + 2 H2O + NAD+  (cytosol)
   Genes: FADS2
   MetaNetX MNXR97247

41. Stearoyl Coenzyme A Desaturase (N-C18:0CoA -> N-C18:1CoA) (MAR00148), EC 1.14.19.1
   H+ + NADH + O2 + stearoyl-CoA → (2E)-octadecenoyl-CoA + 2 H2O + NAD+  (cytosol)
   Genes: SCD
   Evidence: PMID 14967823
   MetaNetX MNXR97245

42. Fatty Acyl Coenzyme A Desaturase (N-C18:1CoA -> N-C18:2CoA) (MAR00151), EC 1.14.99.25
   (2E)-octadecenoyl-CoA + H+ + NADH + O2 → (6Z,9Z)-octadecadienoyl-CoA + 2 H2O + NAD+  (cytosol)
   Genes: FADS2
   MetaNetX MNXR97248

43. Desaturation of Myristic Acid to 9-Tetradecenoic Acid (MAR09938), EC 1.14.19.1
   H+ + myristoyl-CoA + NADH + O2 → 2 H2O + NAD+ + Tetradecenoyl Coenzyme A (N-C14:1)  (cytosol)
   Genes: FADS2

44. B-Ketoacyl Synthetase (Palmitate, N-C16:0) (MAR01471), EC 2.3.1.85
   acetyl-CoA + 20 H+ + 7 malonyl-CoA + 14 NADPH → 7 CO2 + 8 CoA + 6 H2O + 14 NADP+ + palmitate  (cytosol)
   Evidence: PMID 11756679, 15507492, 2669958
   MetaNetX MNXR100924

45. Palmitoyl Coenzyme A Hydrolase (MAR02487), EC 3.1.2.2
   H2O + stearoyl-CoA ⇌ CoA + H+ + stearate  (mitochondria)
   Genes: ACOT7 or ACOT2 or THEM5
   Evidence: PMID 10092594, 10578051, 16103133, 16940157, 9153233
   MetaNetX MNXR99133

46. Palmitoyl Coenzyme A Hydrolase (MAR02488), EC 3.1.2.2
   H2O + stearoyl-CoA ⇌ CoA + H+ + stearate  (peroxisome)
   Genes: ACOT8 or BAAT or ACOT4
   Evidence: PMID 10092594, 10578051, 16103133, 16940157, 9153233
   MetaNetX MNXR99133

47. MAR02494
   H+ + malonyl-CoA + eicosanoyl-CoA → CO2 + CoA + 3-oxodocosanoyl-CoA  (extracellular)
   Genes: LOXL2
   Evidence: PMID 10479480
   Rhea 35328, 35327; MetaNetX MNXR103454

48. MAR02496
   H+ + NADPH + (2E)-docosenoyl-CoA ⇌ NADP+ + docosanoyl-CoA  (nucleus)
   Genes: CINP
   Evidence: PMID 10479480
   Rhea 39194, 39191; MetaNetX MNXR103457

49. MAR02498
   H+ + docosanoyl-CoA + malonyl-CoA → CoA + CO2 + 3-oxotetracosanoyl-CoA  (nucleus)
   Genes: HIRIP3
   Evidence: PMID 10479480
   Rhea 36508, 36507; MetaNetX MNXR103458

50. Palmitoyl Coenzyme A Hydrolase (MAR02500), EC 3.1.2.2
   eicosanoyl-CoA + H2O ⇌ CoA + H+ + eicosanoate  (mitochondria)
   Genes: ACOT7 or ACOT2
   Evidence: PMID 10092594, 10578051, 16103133, 16940157, 9153233
   Rhea 40150, 40147; MetaNetX MNXR103462

51. Palmitoyl Coenzyme A Hydrolase (MAR02502), EC 3.1.2.2
   eicosanoyl-CoA + H2O ⇌ CoA + H+ + eicosanoate  (peroxisome)
   Genes: ACOT8 or BAAT or ACOT4
   Evidence: PMID 10092594, 10578051, 16103133, 16940157, 9153233
   Rhea 40150, 40147; MetaNetX MNXR103462

52. Palmitoyl Coenzyme A Hydrolase (MAR02504), EC 3.1.2.2
   docosanoyl-CoA + H2O ⇌ CoA + H+ + behenic acid  (mitochondria)
   Genes: ACOT7 or ACOT2
   Evidence: PMID 10092594, 10578051, 16103133, 16940157, 9153233
   MetaNetX MNXR103463

53. Palmitoyl Coenzyme A Hydrolase (MAR02506), EC 3.1.2.2
   docosanoyl-CoA + H2O ⇌ CoA + H+ + behenic acid  (peroxisome)
   Genes: ACOT8 or BAAT or ACOT4
   Evidence: PMID 10092594, 10578051, 16103133, 16940157, 9153233
   MetaNetX MNXR103463

54. Palmitoyl Coenzyme A Hydrolase (MAR02507), EC 3.1.2.2
   H2O + tetracosanoyl-CoA ⇌ CoA + H+ + lignocerate  (mitochondria)
   Genes: ACOT7 or ACOT2
   Evidence: PMID 10092594, 10578051, 16103133, 16940157, 9153233
   MetaNetX MNXR103464

55. Palmitoyl Coenzyme A Hydrolase (MAR02508), EC 3.1.2.2
   H2O + tetracosanoyl-CoA ⇌ CoA + H+ + lignocerate  (peroxisome)
   Genes: ACOT8 or BAAT or ACOT4
   Evidence: PMID 10092594, 10578051, 16103133, 16940157, 9153233
   MetaNetX MNXR103464

56. MAR02519, EC 2.3.1.199
   H+ + malonyl-CoA + palmitoyl-CoA → CO2 + CoA + 3-oxooctadecanoyl-CoA  (endoplasmic reticulum)
   Genes: ELOVL5 or ELOVL1 or ELOVL6 or ELOVL2
   Evidence: PMID 10479480
   MetaNetX MNXR94939

57. MAR02521, EC 2.7.4.9
   H+ + NADPH + 3-oxooctadecanoyl-CoA ⇌ NADP+ + 3-hydroxyoctadecanoyl-CoA  (endoplasmic reticulum)
   Genes: ELOVL1
   Evidence: PMID 10479480
   Rhea 35302, 35299; MetaNetX MNXR103465

58. MAR02523, EC 2.7.4.9
   3-hydroxyoctadecanoyl-CoA ⇌ H2O + (2E)-octadecenoyl-CoA  (nucleus)
   Genes: HIRIP3
   Evidence: PMID 10479480
   Rhea 35350, 35347; MetaNetX MNXR103466

59. MAR02525, EC 2.7.4.6
   H+ + NADPH + (2E)-octadecenoyl-CoA ⇌ NADP+ + stearoyl-CoA  (nucleus)
   Genes: ANAPC11
   Evidence: PMID 10479480
   MetaNetX MNXR97895

60. MAR03619, EC 2.3.1.16
   H+ + malonyl-CoA + palmitoleoyl-CoA → CO2 + CoA + 3-Oxo-Cis-9-Octadecenoyl Coenzyme A  (endoplasmic reticulum)
   Genes: ELOVL5 or ELOVL1 or ELOVL6 or ELOVL2
   Evidence: PMID 10970790
   MetaNetX MNXR103846

61. MAR03621, EC 4.2.1.17
   H+ + NADPH + 3-Oxo-Cis-9-Octadecenoyl Coenzyme A ⇌ NADP+ + 3(S)-Hydroxy-Cis-9-Octadecenoyl Coenzyme A  (endoplasmic reticulum)
   Genes: ELOVL1
   Evidence: PMID 10970790
   MetaNetX MNXR103847

62. MAR03624, EC 4.2.1.17
   3(S)-Hydroxy-Cis-9-Octadecenoyl Coenzyme A ⇌ H2O + Trans,Cis-2,9-Octadecadienoyl Coenzyme A  (endoplasmic reticulum)
   Genes: ELOVL1
   Evidence: PMID 10970790, 11567032, 2114179
   MetaNetX MNXR103848

63. MAR03749
   H+ + NADPH + Trans,Cis-2,9-Octadecadienoyl Coenzyme A ⇌ NADP+ + oleoyl-CoA  (endoplasmic reticulum)
   Genes: ELOVL1
   Evidence: PMID 10970790
   MetaNetX MNXR103849

64. MAR03604
   H+ + malonyl-CoA + oleoyl-CoA → CO2 + CoA + 3-oxo-11-cis-eicosenoyl-CoA  (endoplasmic reticulum)
   Genes: ELOVL5 or ELOVL1 or ELOVL6 or ELOVL2
   Evidence: PMID 10970790
   MetaNetX MNXR103830

65. MAR03607
   H+ + NADPH + 3-oxo-11-cis-eicosenoyl-CoA ⇌ NADP+ + 3(S)-hydroxy-11-cis-eicosenoyl-CoA  (endoplasmic reticulum)
   Genes: ELOVL1
   Evidence: PMID 10970790
   MetaNetX MNXR103833

66. MAR03608
   3(S)-hydroxy-11-cis-eicosenoyl-CoA ⇌ H2O + trans,cis-2,11-eicosadienoyl-CoA  (endoplasmic reticulum)
   Genes: ELOVL1
   Evidence: PMID 10970790
   MetaNetX MNXR103834

67. MAR03609
   H+ + NADPH + trans,cis-2,11-eicosadienoyl-CoA ⇌ (11Z)-eicosenoyl-CoA + NADP+  (endoplasmic reticulum)
   Genes: ELOVL1
   Evidence: PMID 10970790
   MetaNetX MNXR103835

68. MAR03605
   (11Z)-eicosenoyl-CoA + H+ + malonyl-CoA → CO2 + CoA + 3-oxo-13cis-docosenoyl-CoA  (endoplasmic reticulum)
   Genes: ELOVL5 or ELOVL1 or ELOVL6 or ELOVL2
   Evidence: PMID 10970790
   MetaNetX MNXR103831

69. MAR03610
   H+ + NADPH + 3-oxo-13cis-docosenoyl-CoA ⇌ NADP+ + 3(S)-hydroxy-13-cis-docosenoyl-CoA  (endoplasmic reticulum)
   Genes: ELOVL1
   Evidence: PMID 10970790
   MetaNetX MNXR103836

70. MAR03611
   3(S)-hydroxy-13-cis-docosenoyl-CoA ⇌ H2O + trans,cis-2,13-docosadienoyl-CoA  (endoplasmic reticulum)
   Genes: ELOVL1
   Evidence: PMID 10970790
   MetaNetX MNXR103837

71. MAR03612
   H+ + NADPH + trans,cis-2,13-docosadienoyl-CoA ⇌ (13Z)-docosenoyl-CoA + NADP+  (endoplasmic reticulum)
   Genes: ELOVL1
   Evidence: PMID 10970790
   MetaNetX MNXR103838

72. MAR03606
   (13Z)-docosenoyl-CoA + H+ + malonyl-CoA → CO2 + CoA + 3-oxo-cis-15-tetracosaenoyl-CoA  (endoplasmic reticulum)
   Genes: ELOVL5 or ELOVL1 or ELOVL6 or ELOVL2
   Evidence: PMID 10970790
   MetaNetX MNXR103832

73. MAR03615, EC 1.1.1.35
   H+ + NADPH + 3-oxo-cis-15-tetracosaenoyl-CoA ⇌ NADP+ + 3(S)-hydroxy-cis-15-tetracosaenoyl-CoA  (endoplasmic reticulum)
   Genes: ELOVL1
   Evidence: PMID 10970790
   MetaNetX MNXR103840

74. MAR03616, EC 1.1.1.35
   3(S)-hydroxy-cis-15-tetracosaenoyl-CoA ⇌ H2O + trans,cis-2,15-tetracosadienoyl-CoA  (endoplasmic reticulum)
   Genes: ELOVL1
   Evidence: PMID 10970790
   MetaNetX MNXR103841

75. MAR03617
   H+ + NADPH + trans,cis-2,15-tetracosadienoyl-CoA ⇌ (15Z)-tetracosenoyl-CoA + NADP+  (endoplasmic reticulum)
   Genes: ELOVL1
   Evidence: PMID 10970790
   MetaNetX MNXR103842